Kavšček2015 - Genome-scale metabolic model of Yarrowia lipolytica (iMK735) (27410/group-assingment-team-10): Glycoprotein Metabolism
Organism: Yarrowia lipolytica CLIB122
7 reactions and 7 genes.

1. Dolichol kinase (DOLK), EC 2.7.1.108
   CTP + Dolichol => CDP + Dolichol phosphate + H  (cytosol)
   Genes: YALI0E18942g

2. Dolichyl phosphate D mannosyltransferase (DOLPMTcer), EC 2.4.1.83
   Dolichol phosphate [cytosol] + GDP D mannose [cytosol] => GDP [cytosol] + Dolichyl phosphate D mannose [endoplasmic_Reticulum]
   Genes: YALI0D06281g

3. Dolichyl phosphate mannose protein mannosyltransferase endoplasmic reticular (DOLPMMer), EC 2.4.1.109
   Dolichyl phosphate D mannose => Dolichol phosphate + H + Mannan  (endoplasmic_Reticulum)
   Genes: YALI0C23364g and YALI0E05929g and YALI0E15081g

4. Glycolipid 1 3 alpha D mannosyltransferase Golgi apparatus (G13MTg), EC 2.4.1.132
   GDP D mannose + beta D Mannosyldiacetylchitobiosyldiphosphodolichol => GDP + H + alpha D mannosyl beta D mannosyl diacylchitobiosyldiphosphodolichol  (Golgi_Apparatus)
   Genes: YALI0E31797g

5. Glycolipid 1 6 alpha D mannosyltransferase Golgi apparatus (G16MTg)
   GDP D mannose + alpha D mannosyl beta D mannosyl diacylchitobiosyldiphosphodolichol => GDP + H + alpha D mannosyl 2 beta D mannosyl diacetylchitobiosyldiphosphodolichol  (Golgi_Apparatus)

6. Glycolipid 1 2 alpha D mannosyltransferase Golgi apparatus (G12MT1g), EC 2.4.1.131
   GDP D mannose + alpha D mannosyl 2 beta D mannosyl diacetylchitobiosyldiphosphodolichol => GDP + H + alpha D mannosyl 3 beta D mannosyl diacetylchitodiphosphodolichol  (Golgi_Apparatus)
   Genes: YALI0D08558g

7. Glycolipid 1 2 alpha D mannosyltransferase Golgi apparatus (G12MT2g), EC 2.4.1.131
   GDP D mannose + alpha D mannosyl 3 beta D mannosyl diacetylchitodiphosphodolichol => GDP + H + alpha D Mannosyl 4 beta D mannosyl diacetylchitobiosyldiphosphodolichol  (Golgi_Apparatus)
   Genes: YALI0D08558g